Gut microbiome atlas model msp_0133: Pyruvate metabolism
Organism: Coprococcus sp. 2789STDY5608819 / [Clostridium] sp. CAG:264 (metagenomic species pangenome msp_0133)
15 reactions.
The model file names no subsystems; reactions are grouped by the subsystem or pathway that their identifiers have in BiGG, VMH, KEGG or MetaCyc, so a group may be only a fragment of its pathway.

reaction | equation | compartment | EC | gene rule | PMID
rxn00145: (S)-Lactate:ferricytochrome-c 2-oxidoreductase | 2 Cytochrome c3+ + L-Lactate → Pyruvate + 2 H+ + 2 Cytochrome c2+ | cytosol | 1.1.2.3 | - | -
rxn00147: ATP:pyruvate,water phosphotransferase | H2O + ATP + Pyruvate → Phosphate + AMP + Phosphoenolpyruvate + H+ | cytosol | 2.7.9.2 | - | -
rxn00151: ATP:pyruvate,orthophosphate phosphotransferase | PPi + AMP + Phosphoenolpyruvate → ATP + Phosphate + Pyruvate + H+ | cytosol | 2.7.9.1 | - | -
rxn00157: Acetyl-CoA:formate C-acetyltransferase | CoA + Pyruvate → Acetyl-CoA + Formate | cytosol | 2.3.1.54 | - | -
rxn00170: Acetyl-CoA hydrolase | H2O + Acetyl-CoA → CoA + Acetate + H+ | cytosol | 3.1.2.1 | - | -
rxn02253: Pyruvate:ferricytochrome-b1 oxidoreductase | CO2 + Acetate + 2 H+ + Ferrocytochrome b1 → H2O + Pyruvate + Ferricytochrome b1 | cytosol | 1.2.2.2 | - | -
rxn00159: (S)-Malate:NADP+ oxidoreductase(oxaloacetate-decarboxylating) | NAD + L-Malate ⇌ NADH + CO2 + Pyruvate | cytosol | 1.1.1.38, 1.1.1.39, 1.1.1.40, 4.1.1.3 | - | -
rxn00161: (S)-Malate:NADP+ oxidoreductase(oxaloacetate-decarboxylating) | NADP + L-Malate ⇌ NADPH + CO2 + Pyruvate | cytosol | 1.1.1.38, 1.1.1.39, 1.1.1.40, 4.1.1.3 | - | -
rxn00500: (R)-Lactate:NAD+ oxidoreductase | NADH + Pyruvate + H+ → NAD + D-Lactate | cytosol | 1.1.1.28 | - | -
rxn01667: NTP:pyruvate O2-phosphotransferase | Phosphoenolpyruvate + NDP → Pyruvate + NTP | cytosol | 2.7.1.40 | - | -
rxn00162: Oxaloacetate carboxy-lyase | Oxaloacetate + H+ → CO2 + Pyruvate | cytosol | 4.1.1.3 | - | -
rxn00176: Acetyl adenylate:CoA ligase (AMP-forming) | CoA + Acetyl adenylate → AMP + Acetyl-CoA | cytosol | 6.2.1.1 | - | -
rxn00226: Acetate:CoA ligase (AMP-forming) | PPi + Acetyl adenylate → ATP + Acetate + H+ | cytosol | 6.2.1.1 | - | -
rxn01274: S-(2-Hydroxyacyl)glutathione hydrolase | H2O + (R)-S-Lactoylglutathione → GSH + H+ + D-Lactate | cytosol | 3.1.2.6 | - | -
rxn01834: (R)-S-Lactoylglutathione methylglyoxal-lyase (isomerizing) | (R)-S-Lactoylglutathione → GSH + 2-Oxopropanal | cytosol | 4.4.1.5 | - | -